SRR9220275.asm1 (Gibbons-Lab/2021_microbiome_course_data): Fructose and mannose metabolism
Organism: an organism or community that the file does not name
9 reactions and 7 genes.
The model file names no subsystems; reactions are grouped by the subsystem or pathway that their identifiers have in BiGG, VMH, KEGG or MetaCyc, so a group may be only a fragment of its pathway.

reaction | equation | compartment | EC | gene rule | PMID
A6PAG | ATP + D-Galactose -> ADP + D-Galactose 6-phosphate + H+ | cytosol | - | k141_25_23 | -
A6PAG2 | ATP + Beta D-Galactose -> ADP + D-Galactose 6-phosphate + H+ | cytosol | - | k141_25_23 | -
ABFPT2 | ATP + Beta-D-fructose -> ADP + D-Fructose 6-phosphate + H+ | cytosol | - | - | -
CD6P | CTP + D-Fructose 6-phosphate -> CDP + D-Fructose 1,6-bisphosphate + H+ | cytosol | - | k141_39_11 | -
ID6P | D-Fructose 6-phosphate + ITP -> D-Fructose 1,6-bisphosphate + H+ + IDP | cytosol | - | k141_39_11 | -
UTP:D-fructose-6-phosphate 1-phosphotransferase EC:2.7.1.11 | D-Fructose 6-phosphate + UTP -> D-Fructose 1,6-bisphosphate + H+ + UDP | cytosol | - | k141_39_11 | -
D Fructose 1 phosphate D glyceraldehyde 3 phosphate lyase | D-Fructose 1-phosphate <-> Dihydroxyacetone phosphate + D-Glyceraldehyde | cytosol | 4.1.2.13 | k141_39_301 or k141_54_55 | -
L-rhamnose transport via proton symport | H+ [extracellular space] + L-Rhamnose [extracellular space] -> H+ [cytosol] + L-Rhamnose [cytosol] | several | - | k141_25_64 | -
D sorbitol dehydrogenase  D fructose producing | Nicotinamide adenine dinucleotide + D-Sorbitol -> D-Fructose + H+ + Nicotinamide adenine dinucleotide - reduced | cytosol | 1.1.1.14, 1.1.1.15 | k141_39_331 or k141_43_3 | -